# Cardiolipin Biosynthesis CL(12:0/15:1(11Z)/18:1(11Z)/25:0) (SMP0006209, PW007007)

Organism: Saccharomyces cerevisiae
Category: Metabolite Pathway / Metabolic

## Description
The biosynthesis of cardiolipin (CL) begins in the endoplasmic reticulum. Glycerone phosphate interacts with an NADPH resulting in the release of NADP and glycerol 3-phosphate. Glycerol 3-phosphate reacts with glycerol-3-phosphate O-acyltransferase resulting in the release of 1-acyl-sn-glycerol 3-phosphate (lysophosphatidic acid or LysoPA). The resulting compound reacts with an acyl-CoA via lysophosphatidate acyltransferase, resulting in the release of a phosphatidic acid (PA or 1,2-diacyl-sn-glycerol 3-phosphate). Phosphatidic acid is transported to the mitochondrial outer membrane. Once in, it gets transported into the mitochondrial inner membrane. The phosphatidic acid reacts with cytidine triphosphate through a phosphatidate cytidyltransferase resulting in the release of a CDP-diacylglycerol (CDP-DG). The resulting compound reacts with a glycerol 3-phosphate through a CDP-diacylglycerol-glycerol-3-phosphate 3-phosphatidyltransferase resulting in the release of cytidine monophosphate and phosphatidylglycerophosphate (PGP). PGP reacts with phosphatidylglycerophosphatase GEP4 resulting in the release of phosphatidylglycerol (PG). PG reacts with a CDP-DG through a cardiolipin synthase resulting in the release of CL and cytidine monophosphate. Cardiolipin remodelling begins with the removal of an acyl chain to form 1-monolysocardiolipin (1-MLCL) via the lipase Cld1p. This is followed by the enzyme Taz1p transferring an acyl chain from a phospholipid (e.g. phosphatidylcholine) to reform cardiolipin.

## Steps
1. Hydrogen Ion + Glycerone phosphate + NADPH => NADP + Glycerol 3-phosphate
2. (2E)-Hexadecenoyl-CoA + Glycerol 3-phosphate => Coenzyme A + 1-palmitoylglycerol 3-phosphate; catalysed by Glycerol-3-phosphate O-acyltransferase (GPT2, SCT1)
3. Palmityl-CoA + 1-palmitoylglycerol 3-phosphate => Coenzyme A + PA(12:0/15:1(11Z)); catalysed by oleoyl-CoA: lysophosphatidate acyltransferase (LOA1, ALE1, TGL4, SLC1, TGL5)
4. Transport: PA(12:0/15:1(11Z)) [Mitochondrial Outer Membrane] => PA(12:0/15:1(11Z)) [Inner Membrane]; transporter: Ups1/Mdm35p heterodimer (UPS1, MDM35)
5. Transport: PA(12:0/15:1(11Z)) [Endoplasmic Reticulum] => PA(12:0/15:1(11Z)) [Mitochondrial Outer Membrane]; transporter: ERMES COMPLEX (MMM1, MDM12, MDM10, MDM34)
6. Cytidine triphosphate + Hydrogen Ion + PA(12:0/15:1(11Z)) => CDP-DG(12:0/15:1(11Z)) + Pyrophosphate; catalysed by Phosphatidate cytidylyltransferase (CDS1, TAM41); EC 2.7.7.41
7. CDP-DG(12:0/15:1(11Z)) + Glycerol 3-phosphate => Cytidine monophosphate + PGP(16:0/16:0) + Hydrogen Ion; catalysed by CDP-diacylglycerol--glycerol-3-phosphate 3-phosphatidyltransferase (PGS1); EC 2.7.8.5
8. Water + PGP(16:0/16:0) => PG(16:0/16:0) + Phosphate; catalysed by Phosphatidylglycerophosphatase GEP4, mitochondrial (GEP4); EC 3.1.3.27
9. PG(16:0/16:0) + CDP-DG(18:1(11Z)/25:0) => Cytidine monophosphate + CL(12:0/15:1(11Z)/18:1(11Z)/25:0) + Hydrogen Ion; catalysed by Cardiolipin synthase (CMP-forming) (CRD1); EC 2.7.8.41
10. CL(12:0/15:1(11Z)/18:1(11Z)/25:0) => CL(12:0/15:1(11Z)/18:1(11Z)/25:0) (the change is not specified)
11. CL(12:0/15:1(11Z)/18:1(11Z)/25:0) => 1-MLCL(0:0/16:0/16:0/16:0); catalysed by lipase Cldp1 (CENPK1137D_3078)
12. 1-MLCL(0:0/16:0/16:0/16:0) => 2-MLCL(16:0/16:0/16:0/0:0)
13. 2-MLCL(16:0/16:0/16:0/0:0) => 2-MLCL(16:0/16:0/16:0/0:0) (the change is not specified)
14. 2-MLCL(16:0/16:0/16:0/0:0) => CL(12:0/15:1(11Z)/18:1(11Z)/25:0); catalysed by transacylase Taz1p (CENPK1137D_1833)

## Proteins
Glycerol-3-phosphate O-acyltransferase 2 (GPT2, P36148); Glycerol-3-phosphate O-acyltransferase 1 (SCT1, P32784); acyl-CoA:lyso-phospholipid acyltransferase (ALE1, Q08548); Probable 1-acyl-sn-glycerol-3-phosphate acyltransferase (SLC1, P33333); Lipase 4 (TGL4, P36165); Lysophosphatidic acid:oleoyl-CoA acyltransferase 1 (LOA1, Q06508); Lipase 5 (TGL5, Q12043); CDP-diacylglycerol--glycerol-3-phosphate 3-phosphatidyltransferase (PGS1, P25578); Phosphatidate cytidylyltransferase, mitochondrial (TAM41, P53230); Phosphatidylglycerophosphatase GEP4, mitochondrial (GEP4, P38812); Protein UPS1, mitochondrial (UPS1, Q05776); Mitochondrial distribution and morphology protein 34 (MDM34, P53083); Phosphatidate cytidylyltransferase (CDS1, P38221); Mitochondrial distribution and morphology protein 35 (MDM35, O60200); Maintenance of mitochondrial morphology protein 1 (MMM1, P41800); Mitochondrial distribution and morphology protein 10 (MDM10, P18409); Mitochondrial distribution and morphology protein 12 (MDM12, Q92328); Cardiolipin synthase (CMP-forming) (CRD1, Q07560); lipase Cldp1 (CENPK1137D_3078, N1P9W4); transacylase Taz1p (CENPK1137D_1833, N1NWI7)

## Metabolites
(2E)-Hexadecenoyl-CoA; 1-MLCL(0:0/16:0/16:0/16:0); 1-palmitoylglycerol 3-phosphate; 2-MLCL(16:0/16:0/16:0/0:0); CDP-DG(12:0/15:1(11Z)); CDP-DG(18:1(11Z)/25:0); CL(12:0/15:1(11Z)/18:1(11Z)/25:0); Coenzyme A; Cytidine monophosphate; Cytidine triphosphate; Glycerol 3-phosphate; Glycerone phosphate; Hydrogen Ion; NADP; NADPH; PA(12:0/15:1(11Z)); PG(16:0/16:0); PGP(16:0/16:0); Palmityl-CoA; Phosphate; Pyrophosphate; Water

## References
PMID 8196651, PMID 7961476, PMID 15210723, PMID 7476212, PMID 8789261, PMID 9169874, PMID 11544256, PMID 8196765, PMID 24374639, PMID 7608137, PMID 1332308, PMID 8972579, PMID 8203164